MegaModel for ASV00362;seqs=60408;samples=206 from 1 members (ModelSEED/MicrobiomeNotebooks): Pyrimidine synthesis
Organism: an organism or community that the file does not name
12 reactions and 2 genes.
The model file names no subsystems; reactions are grouped by the subsystem or pathway that their identifiers have in BiGG, VMH, KEGG or MetaCyc, so a group may be only a fragment of its pathway.

reaction | equation | compartment | EC | gene rule | PMID
Orotidine-5-phosphate pyrophosphate phosphoribosyltransferase | Orotate + 5-Phospho-alpha-D-ribose 1-diphosphate => Orotidine 5-phosphate + Diphosphate | cytosol | 2.4.2.10 | Guyana_massiliensis_LF_3.RAST.CDS.382 | -
cytidine kinase (dCTP:Cytidine) | Cytidine + dCTP => CMP + dCDP + proton | cytosol | 2.7.1.48 | Guyana_massiliensis_LF_3.RAST.CDS.350 | -
cytidine kinase (dUTP:Cytidine) | Cytidine + dUTP => CMP + dUDP + proton | cytosol | 2.7.1.48 | Guyana_massiliensis_LF_3.RAST.CDS.350 | -
cytidine kinase (dATP:Cytidine) | Cytidine + dATP => CMP + dADP + proton | cytosol | 2.7.1.48 | Guyana_massiliensis_LF_3.RAST.CDS.350 | -
cytidine kinase (dGTP:Cytidine) | Cytidine + dGTP => CMP + dGDP + proton | cytosol | 2.7.1.48 | Guyana_massiliensis_LF_3.RAST.CDS.350 | -
cytidine kinase (dTTP:Cytidine) | Cytidine + dTTP => CMP + dTDP + proton | cytosol | 2.7.1.48 | Guyana_massiliensis_LF_3.RAST.CDS.350 | -
uridine kinase (UTP:Uridine) | Uridine + UTP => proton + UDP + UMP | cytosol | 2.7.1.48 | Guyana_massiliensis_LF_3.RAST.CDS.350 | -
uridine kinase (dCTP:Uridine) | dCTP + Uridine => dCDP + proton + UMP | cytosol | 2.7.1.48 | Guyana_massiliensis_LF_3.RAST.CDS.350 | -
uridine kinase (dUTP:Uridine) | dUTP + Uridine => dUDP + proton + UMP | cytosol | 2.7.1.48 | Guyana_massiliensis_LF_3.RAST.CDS.350 | -
uridine kinase (dATP:Uridine) | dATP + Uridine => dADP + proton + UMP | cytosol | 2.7.1.48 | Guyana_massiliensis_LF_3.RAST.CDS.350 | -
uridine kinase (dGTP:Uridine) | dGTP + Uridine => dGDP + proton + UMP | cytosol | 2.7.1.48 | Guyana_massiliensis_LF_3.RAST.CDS.350 | -
uridine kinase (dTTP:Uridine) | dTTP + Uridine => dTDP + proton + UMP | cytosol | 2.7.1.48 | Guyana_massiliensis_LF_3.RAST.CDS.350 | -

Genes: Guyana_massiliensis_LF_3.RAST.CDS.382, Guyana_massiliensis_LF_3.RAST.CDS.350